AGORA2 Clostridium acetobutylicum EA 2018: Arginine and proline metabolism
Organism: Clostridium acetobutylicum EA 2018
16 reactions and 15 genes.

- 5-Deoxyadenosine + H2O → 5-deoxyribose + Adenine in the cytosol. 5-deoxyadenosine nuclosidase, no gene assigned.
- N-acetyl-L-glutamate(2-) + ATP → N-acetyl-L-gamma-glutamyl phosphate(3-) + ADP in the cytosol. acetylglutamate kinase (EC 2.7.2.8), encoded by 863638.3.2432_19_1.peg or 863638.3.3055_19_1.peg.
- N(2)-acetyl-L-ornithine + 2-Oxoglutarate ⇌ 2-acetamido-5-oxopentanoate + L-glutamate in the cytosol. acetylornithine transaminase (EC 2.6.1.11), encoded by 863638.3.2431_7.peg.
- ATP + L-glutamate → ADP + L-Glutamate 5-phosphate in the cytosol. glutamate 5-kinase (EC 2.7.2.11), encoded by 863638.3.3287.peg.
- S-Adenosyl-L-methionine + H+ → S-Adenosylmethioninamine + CO2 in the cytosol. Adenosylmethionine Decarboxylase (EC 4.1.1.50), encoded by CEA_RS13250.
- 4-Guanidinobutanamide + H2O → 4-Guanidinobutanoate + Ammonium in the cytosol. amidase (EC 3.5.1.4), encoded by CEA_RS08585.
- H2O + 2-Phenylacetamide → Ammonium + phenylacetate in the cytosol. amidase (EC 3.5.1.4), encoded by CEA_RS08585.
- Acetamide + H2O → Acetate + Ammonium in the cytosol. amidase (EC 3.5.1.4), encoded by CEA_RS08585.
- Acrylamide + H2O → acrylate + Ammonium in the cytosol. amidase (EC 3.5.1.4), encoded by CEA_RS08585.
- L-arginine + H+ → agmatinium(2+) + CO2 in the cytosol. arginine decarboxylase (EC 4.1.1.19), encoded by CEA_RS11930.
- 2-Oxoglutarate + erythro-4-hydroxy-L-glutamate(1-) → 4-hydroxy-2-oxoglutarate(2-) + L-glutamate in the cytosol. L-Erythro-4-Hydroxyglutamate:2-Oxoglutarate Aminotransferase (EC 2.6.1.1), encoded by CEA_RS05265 or CEA_RS09350 or CEA_RS14500 or CEA_RS01220.
- 4-hydroxy-2-oxoglutarate(2-) ⇌ glyoxylate + Pyruvate in the cytosol. 2-dehydro-3-deoxy-phosphogluconate aldolase (EC 4.1.2.14), encoded by (CEA_RS02185 or CEA_RS15220) and (CEA_RS02185 or CEA_RS15220).
- 5-Methylthioadenosine + H2O → 5-Methylthio-D-ribose + Adenine in the cytosol. methylthioadenosine nucleosidase (EC 3.2.2.16), encoded by CEA_RS10840 and CEA_RS10840.
- NADP+ + L-proline ⇌ 1-Pyrroline-5-carboxylate + 2 H+ + NADPH in the cytosol. L-ProlineNADP+ 5-oxidoreductase (EC 1.5.1.2), encoded by CEA_RS16675.
- NAD+ + L-proline → 1-Pyrroline-5-carboxylate + 2 H+ + NADH in the cytosol. L-ProlineNAD+ 5-Oxidoreductase (EC 1.5.1.2, 1.5.99.8), encoded by CEA_RS16675.
- H2O + 2 H+ + Urea → CO2 + 2 Ammonium in the cytosol. urease (EC 3.5.1.5), no gene assigned.

Genes: 863638.3.2432_19_1.peg, 863638.3.3055_19_1.peg, 863638.3.2431_7.peg, CEA_RS13250, CEA_RS08585, CEA_RS11930, CEA_RS02185, CEA_RS15220, CEA_RS05265, CEA_RS09350, CEA_RS14500, CEA_RS01220, 863638.3.3287.peg, CEA_RS10840, CEA_RS16675